One subsystem of Skeletal Muscle ['T3(81363)'] (ACabbia/tissueModels-distance), a genome-scale metabolic model of an organism or community that the file does not name: 28 reactions and 9 genes.
The model file names no subsystems; reactions are grouped by the subsystem or pathway that their identifiers have in BiGG, VMH, KEGG or MetaCyc, so a group may be only a fragment of its pathway.

- beta-D-galactosyl-(1->4)-beta-D-glucosyl-(1<->1)-N-acylsphingosine + UDP-N-acetyl-alpha-D-glucosamine(2-) => N-acetyl-beta-D-glucosaminyl-(1->3)-beta-D-galactosyl-(1->4)-beta-D-glucosylceramide + H+ + UDP(3-) in the Golgi apparatus. UDP-GlcNAc:betaGal beta-1,3-N-acetylglucosaminyltransferase 5, encoded by HGNC:15684.
- N-acetyl-beta-D-glucosaminyl-(1->3)-beta-D-galactosyl-(1->4)-beta-D-glucosylceramide + UDP-D-galactose(2-) => Lc4Cer + H+ + UDP(3-) in the Golgi apparatus. Beta galactosyltransferase, no gene assigned.
- Lc4Cer + GDP-L-fucose(2-) => alpha-L-Fuc-(1->2)-beta-D-Gal-(1->3)-beta-D-GlcNAc-(1->4)-beta-D-Gal-(1->4)-beta-D-Glc-(1->1')-Cer + GDP(3-) + H+ in the Golgi apparatus. Galactoside 2-alpha-L-fucosyltransferase 1 (EC 2.4.1.69), encoded by HGNC:4012.
- alpha-L-Fuc-(1->2)-beta-D-Gal-(1->3)-beta-D-GlcNAc-(1->4)-beta-D-Gal-(1->4)-beta-D-Glc-(1->1')-Cer + UDP-N-acetyl-D-galactosamine(2-) => alpha-D-GalNAc-(1->3)-[alpha-L-Fuc-(1->2)]-beta-D-Gal-(1->3)-beta-D-GlcNAc-(1->3)-beta-D-Gal-(1->4)-beta-D-Glc-(1->1')-Cer + H+ + UDP(3-) in the Golgi apparatus. ABO blood group (transferase A, alpha 1-3-N-acetylgalactosaminyltransferase; transferase B, alpha 1-3-galactosyltransferase), encoded by HGNC:79.
- alpha-D-GalNAc-(1->3)-[alpha-L-Fuc-(1->2)]-beta-D-Gal-(1->3)-beta-D-GlcNAc-(1->3)-beta-D-Gal-(1->4)-beta-D-Glc-(1->1')-Cer + UDP-D-galactose(2-) => alpha-D-GalNAc-(1->3)-[alpha-L-Fuc-(1->2)]-beta-D-Gal-(1->3)-beta-D-GlcNAc-(1->3)-alpha-D-Gal-(1->4)-beta-D-Gal-(1->4)-beta-D-Glc-(1->1')-Cer + H+ + UDP(3-) in the Golgi apparatus. UDP-GlcNAc:betaGal beta-1,3-N-acetylglucosaminyltransferase 3, Golgi apparatus, encoded by HGNC:13528.
- alpha-D-GalNAc-(1->3)-[alpha-L-Fuc-(1->2)]-beta-D-Gal-(1->3)-beta-D-GlcNAc-(1->3)-alpha-D-Gal-(1->4)-beta-D-Gal-(1->4)-beta-D-Glc-(1->1')-Cer + GDP-L-fucose(2-) => alpha-Fuc-(1->2)-[alpha-Fuc-(1->2)-beta-Gal-(1->3)-alpha-GalNAc-(1->3)]-beta-Gal-(1->4)-beta-GlcNAc-(1->3)-beta-Gal-(1->4)-beta-Glc-(1<->1')-Cer + GDP(3-) + H+ in the Golgi apparatus. Galactoside 2-alpha-L-fucosyltransferase 1, encoded by HGNC:4012.
- alpha-Fuc-(1->2)-[alpha-Fuc-(1->2)-beta-Gal-(1->3)-alpha-GalNAc-(1->3)]-beta-Gal-(1->4)-beta-GlcNAc-(1->3)-beta-Gal-(1->4)-beta-Glc-(1<->1')-Cer + UDP-N-acetyl-D-galactosamine(2-) => alpha-GalNAc-(1->3)-[alpha-Fuc-(1->2)]-beta-Gal-(1->3)-alpha-GalNAc-(1->3)-[alpha-Fuc-(1->2)]-beta-Gal-(1->4)-beta-GlcNAc-(1->3)-beta-Gal-(1->4)-beta-Glc-(1->1')-Cer + H+ + UDP(3-) in the Golgi apparatus. ABO blood group (transferase A, alpha 1-3-N-acetylgalactosaminyltransferase; transferase B, alpha 1-3-galactosyltransferase), encoded by HGNC:79.
- alpha-L-Fuc-(1->2)-beta-D-Gal-(1->3)-beta-D-GlcNAc-(1->4)-beta-D-Gal-(1->4)-beta-D-Glc-(1->1')-Cer + GDP-L-fucose(2-) => Leb glycolipid + GDP(3-) + H+ in the Golgi apparatus. fucosyltransferase 3 (galactoside 3(4)-L-fucosyltransferase, Lewis blood group included) 1, encoded by HGNC:4014.
- Lc4Cer + GDP-L-fucose(2-) => Lea glycolipid + GDP(3-) + H+ in the Golgi apparatus. fucosyltransferase 3 (galactoside 3(4)-L-fucosyltransferase, Lewis blood group included) 1, encoded by HGNC:4014.
- N-acetyl-beta-D-glucosaminyl-(1->3)-beta-D-galactosyl-(1->4)-beta-D-glucosylceramide + UDP-D-galactose(2-) => beta-D-galactosyl-(1->4)-N-acetyl-beta-D-glucosaminyl-(1->3)-beta-D-galactosyl-(1->4)-beta-D-glucosylceramide + H+ + UDP(3-) in the Golgi apparatus. UDP-GlcNAc:betaGal beta-1,3-N-acetylglucosaminyltransferase 3, Golgi apparatus, encoded by HGNC:13528.
- beta-D-galactosyl-(1->4)-N-acetyl-beta-D-glucosaminyl-(1->3)-beta-D-galactosyl-(1->4)-beta-D-glucosylceramide + UDP-N-acetyl-alpha-D-glucosamine(2-) => N-acetyl-beta-D-glucosaminyl-(1->3)-beta-D-galactosyl-(1->4)-N-acetyl-beta-D-glucosaminyl-(1->3)-beta-D-galactosyl-(1->4)-beta-D-glucosylceramide + H+ + UDP(3-) in the Golgi apparatus. UDP-GlcNAc:betaGal beta-1,3-N-acetylglucosaminyltransferase 1, encoded by HGNC:15629.
- N-acetyl-beta-D-glucosaminyl-(1->3)-beta-D-galactosyl-(1->4)-N-acetyl-beta-D-glucosaminyl-(1->3)-beta-D-galactosyl-(1->4)-beta-D-glucosylceramide + UDP-D-galactose(2-) => beta-D-Gal-(1->4)-beta-D-GlcNAc-(1->3)-beta-D-Gal-(1->4)-beta-D-GlcNAc-(1->3)-beta-D-Gal-(1->4)-beta-D-Glc-(1<->1')-Cer + H+ + UDP(3-) in the Golgi apparatus. UDP-GlcNAc:betaGal beta-1,3-N-acetylglucosaminyltransferase 3, Golgi apparatus, encoded by HGNC:13528.
- beta-D-Gal-(1->4)-beta-D-GlcNAc-(1->3)-beta-D-Gal-(1->4)-beta-D-GlcNAc-(1->3)-beta-D-Gal-(1->4)-beta-D-Glc-(1<->1')-Cer + GDP-L-fucose(2-) => alpha-L-Fuc-(1->2)-beta-D-Gal-(1->4)-beta-D-GlcNAc-(1->3)-beta-D-Gal-(1->4)-beta-D-GlcNAc-(1->3)-beta-D-Gal-(1->4)-beta-D-Glc-(1->1')-Cer + GDP(3-) + H+ in the Golgi apparatus. Galactoside 2-alpha-L-fucosyltransferase 1, encoded by HGNC:4012.
- alpha-L-Fuc-(1->2)-beta-D-Gal-(1->4)-beta-D-GlcNAc-(1->3)-beta-D-Gal-(1->4)-beta-D-GlcNAc-(1->3)-beta-D-Gal-(1->4)-beta-D-Glc-(1->1')-Cer + UDP-N-acetyl-D-galactosamine(2-) => alpha-D-GalNAc-(1->3)-[alpha-L-Fuc-(1->2)]-beta-D-Gal-(1->4)-beta-D-GlcNAc-(1->3)-beta-D-Gal-(1->4)-beta-D-GlcNAc-(1->3)-beta-D-Gal-(1->4)-beta-D-Glc-(1->1')-Cer + H+ + UDP(3-) in the Golgi apparatus. ABO blood group (transferase A, alpha 1-3-N-acetylgalactosaminyltransferase; transferase B, alpha 1-3-galactosyltransferase), encoded by HGNC:79.
- alpha-D-GalNAc-(1->3)-[alpha-L-Fuc-(1->2)]-beta-D-Gal-(1->4)-beta-D-GlcNAc-(1->3)-beta-D-Gal-(1->4)-beta-D-GlcNAc-(1->3)-beta-D-Gal-(1->4)-beta-D-Glc-(1->1')-Cer + UDP-D-galactose(2-) => (Gal)4 (GalNAc)1 (Glc)1 (GlcNAc)2 (LFuc)1 (Cer)1 + H+ + UDP(3-) in the Golgi apparatus. UDP-GlcNAc:betaGal beta-1,3-N-acetylglucosaminyltransferase 3, Golgi apparatus, encoded by HGNC:13528.
- (Gal)4 (GalNAc)1 (Glc)1 (GlcNAc)2 (LFuc)1 (Cer)1 + GDP-L-fucose(2-) => (Gal)4 (GalNAc)1 (Glc)1 (GlcNAc)2 (LFuc)2 (Cer)1 + GDP(3-) + H+ in the Golgi apparatus. Galactoside 2-alpha-L-fucosyltransferase 1, encoded by HGNC:4012.
- (Gal)4 (GalNAc)1 (Glc)1 (GlcNAc)2 (LFuc)2 (Cer)1 + UDP-N-acetyl-D-galactosamine(2-) => Type IIIAb + H+ + UDP(3-) in the Golgi apparatus. ABO blood group (transferase A, alpha 1-3-N-acetylgalactosaminyltransferase; transferase B, alpha 1-3-galactosyltransferase), encoded by HGNC:79.
- alpha-L-Fuc-(1->2)-beta-D-Gal-(1->4)-beta-D-GlcNAc-(1->3)-beta-D-Gal-(1->4)-beta-D-GlcNAc-(1->3)-beta-D-Gal-(1->4)-beta-D-Glc-(1->1')-Cer + UDP-D-galactose(2-) => (Gal)4 (Glc)1 (GlcNAc)2 (LFuc)1 (Cer)1 + H+ + UDP(3-) in the Golgi apparatus. ABO blood group (transferase A, alpha 1-3-N-acetylgalactosaminyltransferase; transferase B, alpha 1-3-galactosyltransferase), encoded by HGNC:79.
- beta-D-Gal-(1->4)-beta-D-GlcNAc-(1->3)-beta-D-Gal-(1->4)-beta-D-GlcNAc-(1->3)-beta-D-Gal-(1->4)-beta-D-Glc-(1<->1')-Cer + UDP-N-acetyl-alpha-D-glucosamine(2-) => beta-D-Gal-(1->4)-beta-D-GlcNAc-(1->3)-[beta-D-GlcNAc-(1->6)]-beta-D-Gal-(1->4)-beta-D-GlcNAc-(1->3)-beta-D-Gal-(1->4)-beta-D-Glc-(1<->1')-Cer + H+ + UDP(3-) in the Golgi apparatus. N-acetyllactosaminide beta-1,6-N-acetylglucosaminyl-transferase, encoded by HGNC:4204.
- beta-D-Gal-(1->4)-beta-D-GlcNAc-(1->3)-[beta-D-GlcNAc-(1->6)]-beta-D-Gal-(1->4)-beta-D-GlcNAc-(1->3)-beta-D-Gal-(1->4)-beta-D-Glc-(1<->1')-Cer + UDP-D-galactose(2-) => beta-D-Gal-(1->4)-beta-D-GlcNAc-(1->3)-[beta-D-Gal-(1->4)-beta-D-GlcNAc-(1->6)]-beta-D-Gal-(1->4)-beta-D-GlcNAc-(1->3)-beta-D-Gal-(1->4)-beta-D-Glc-(1<->1')-Cer + H+ + UDP(3-) in the Golgi apparatus. UDP-GlcNAc:betaGal beta-1,3-N-acetylglucosaminyltransferase 3, Golgi apparatus, encoded by HGNC:13528.
- beta-D-Gal-(1->4)-beta-D-GlcNAc-(1->3)-[beta-D-Gal-(1->4)-beta-D-GlcNAc-(1->6)]-beta-D-Gal-(1->4)-beta-D-GlcNAc-(1->3)-beta-D-Gal-(1->4)-beta-D-Glc-(1<->1')-Cer + 2 GDP-L-fucose(2-) => alpha-L-Fuc-(1->2)-beta-D-Gal-(1->4)-beta-D-GlcNAc-(1->3)-[alpha-L-Fuc-(1->2)-beta-D-Gal-(1->4)-beta-D-GlcNAc-(1->6)]-beta-D-Gal-(1->4)-beta-D-GlcNAc-(1->3)-beta-D-Gal-(1->4)-beta-D-Glc-(1<->1')-Cer + 2 GDP(3-) + 2 H+ in the Golgi apparatus. Galactoside 2-alpha-L-fucosyltransferase 1, encoded by HGNC:4012.
- alpha-L-Fuc-(1->2)-beta-D-Gal-(1->4)-beta-D-GlcNAc-(1->3)-[alpha-L-Fuc-(1->2)-beta-D-Gal-(1->4)-beta-D-GlcNAc-(1->6)]-beta-D-Gal-(1->4)-beta-D-GlcNAc-(1->3)-beta-D-Gal-(1->4)-beta-D-Glc-(1<->1')-Cer + 2 UDP-D-galactose(2-) => alpha-D-Gal-(1->3)-beta-D-Gal-(1->4)-[alpha-L-Fuc-(1->3)]-beta-D-GlcNAc-(1->3)-[alpha-D-Gal-(1->3)-beta-D-Gal-(1->4)-[alpha-L-Fuc-(1->3)]-beta-D-GlcNAc-(1->6)]-beta-D-Gal-(1->4)-beta-D-GlcNAc-(1->3)-beta-D-Gal-(1->4)-beta-D-Glc-(1<->1')-Cer + 2 H+ + 2 UDP(3-) in the Golgi apparatus. ABO blood group (transferase A, alpha 1-3-N-acetylgalactosaminyltransferase; transferase B, alpha 1-3-galactosyltransferase), encoded by HGNC:79.
- beta-D-galactosyl-(1->4)-N-acetyl-beta-D-glucosaminyl-(1->3)-beta-D-galactosyl-(1->4)-beta-D-glucosylceramide + GDP-L-fucose(2-) => Type IIH glycolipid + GDP(3-) + H+ in the Golgi apparatus. Galactoside 2-alpha-L-fucosyltransferase 1, encoded by HGNC:4012.
- Type IIH glycolipid + UDP-N-acetyl-D-galactosamine(2-) => alpha-D-GalNAc-(1->3)-[alpha-L-Fuc-(1->2)]-beta-D-Gal-(1->3)-beta-D-GlcNAc-(1->3)-beta-D-Gal-(1->4)-beta-D-Glc-(1->1')-Cer + H+ + UDP(3-) in the Golgi apparatus. ABO blood group (transferase A, alpha 1-3-N-acetylgalactosaminyltransferase; transferase B, alpha 1-3-galactosyltransferase), encoded by HGNC:79.
- Type IIH glycolipid + GDP-L-fucose(2-) => alpha-L-Fuc-(1->2)-beta-D-Gal-(1->4)-[alpha-L-Fuc-(1->3)]-beta-D-GlcNAc-(1->3)-beta-D-Gal-(1->4)-beta-D-Glc-(1->1')-Cer + GDP(3-) + H+ in the Golgi apparatus. Alpha-(1,3)-fucosyltransferase, encoded by HGNC:4020.
- beta-D-galactosyl-(1->4)-N-acetyl-beta-D-glucosaminyl-(1->3)-beta-D-galactosyl-(1->4)-beta-D-glucosylceramide + GDP-L-fucose(2-) => Lacto-N-fucopentaosyl III ceramide + GDP(3-) + H+ in the Golgi apparatus. Alpha-(1,3)-fucosyltransferase, encoded by HGNC:4020.
- CMP-N-acetyl-beta-neuraminate(2-) + beta-D-galactosyl-(1->4)-N-acetyl-beta-D-glucosaminyl-(1->3)-beta-D-galactosyl-(1->4)-beta-D-glucosylceramide => alpha-Neup5NAc-(2->3)-beta-D-Galp-(1->4)-beta-D-GlcpNAc-(1->3)-beta-D-Galp-(1->4)-beta-D-Glcp-(1<->1')-Cer + CMP(2-) in the Golgi apparatus. Type 2 lactosamine alpha-2,3-sialyltransferase (EC 2.4.99.10), encoded by HGNC:18080.
- alpha-Neup5NAc-(2->3)-beta-D-Galp-(1->4)-beta-D-GlcpNAc-(1->3)-beta-D-Galp-(1->4)-beta-D-Glcp-(1<->1')-Cer + GDP-L-fucose(2-) => alpha-Neu5Ac-(2->3)-beta-D-Gal (1->4)-[alpha-L-Fuc-(1->3)]-beta-D-GlcNAc-(1->3)-beta-D-Gal-(1->4)-beta-D-Glc-(1<->1')-Cer + GDP(3-) + H+ in the Golgi apparatus. Alpha-(1,3)-fucosyltransferase, encoded by HGNC:4020.

Subsystem: Blood Group Biosynthesis